One subsystem of Lactobacillus plantarum strain E2C5 (Tjmoutinho/Lactobacillus), a genome-scale metabolic model of Lactiplantibacillus plantarum: 7 reactions and 7 genes.
The model file names no subsystems; reactions are grouped by the subsystem or pathway that their identifiers have in BiGG, VMH, KEGG or MetaCyc, so a group may be only a fragment of its pathway.

reaction | equation | compartment | EC | gene rule | PMID
L-Tyrosine:2-oxoglutarate aminotransferase | 2-Oxoglutarate + L-Tyrosine <-> L-Glutamate + p-hydroxyphenylpyruvate | cytosol | 2.6.1.1, 2.6.1.5, 2.6.1.57 | 1590_._194_._peg_._1741 or 1590_._194_._peg_._1847 or 1590_._194_._peg_._2486 or 1590_._194_._peg_._2489 or 1590_._194_._peg_._2713 or 1590_._194_._peg_._2714 or 1590_._194_._peg_._3050 | -
S-adenosyl-L-methionine:3-(all-trans-octaprenyl)benzene-1,2-diol 2-O-methyltransferase | S-Adenosyl-L-methionine + 2-Octaprenyl-6-hydroxyphenol -> S-Adenosyl-homocysteine + H+ + 2-Octaprenyl-6-methoxyphenol | cytosol | 2.1.1.222 | - | -
all-trans-octaprenyl-diphosphate:4-hydroxybenzoate 3-octaprenyltransferase | 4-Hydroxybenzoate + Farnesylfarnesylgeraniol -> PPi + H+ + 3-Octaprenyl-4-hydroxybenzoate | cytosol | 2.5.1.-, 2.5.1.39 | - | -
3-octaprenyl-4-hydroxybenzoate carboxy-lyase | H+ + 3-Octaprenyl-4-hydroxybenzoate -> CO2 + 2-Octaprenylphenol | cytosol | 4.1.1.- | - | -
rxn03397_c | S-Adenosyl-L-methionine + 2-Octaprenyl-6-methoxy-1,4-benzoquinone -> S-Adenosyl-homocysteine + H+ + 2-Octaprenyl-3-methyl-6-methoxy-1,4-benzoquinone | cytosol | 2.1.1.201 | - | -
2-Octaprenyl-3-methyl-6-methoxy-1,4-benzoquinone ,NADPH2:oxygen oxidoreductase | NADPH + O2 + H+ + 2-Octaprenyl-3-methyl-6-methoxy-1,4-benzoquinone -> H2O + NADP + 2-Octaprenyl-3-methyl-5-hydroxy-6-methoxy-1,4-benzoquinone | cytosol | 1.14.13.- | - | -
3-demethylubiquinone-9 3-o-methyltransferase | S-Adenosyl-L-methionine + 2-Octaprenyl-3-methyl-5-hydroxy-6-methoxy-1,4-benzoquinone -> S-Adenosyl-homocysteine + H+ + Ubiquinone-8 | cytosol | 2.1.1.64 | - | -

Genes: 1590_._194_._peg_._1741, 1590_._194_._peg_._1847, 1590_._194_._peg_._2486, 1590_._194_._peg_._2489, 1590_._194_._peg_._2713, 1590_._194_._peg_._2714, 1590_._194_._peg_._3050

Subsystem: Ubiquinone and other terpenoid-quinone biosynthesis